Chlorocyclohexane and chlorobenzene degradation in an organism or community that the file does not name
Subsystem of Mergem of new_model translated to metanetx (mergem v1.1.0) (natJimenez/eukaryo_methods), a genome-scale metabolic model of an organism or community that the file does not name. It holds 11 reactions and 7 genes.
The model file names no subsystems; reactions are grouped by the subsystem or pathway that their identifiers have in BiGG, VMH, KEGG or MetaCyc, so a group may be only a fragment of its pathway.

reaction | equation | compartment | EC | gene rule | PMID
Linb1-Rxn.P | 1,3,4,6-Tetrachloro-1,4-Cyclohexadiene + H2O ⇌ H+ + Cl- + 2,4,5-Trichloro-2,5-Cyclohexadiene-1-Ol | cytosol | - | mshg:MSG_04148 or hhg:XM38_048300 | -
Linb2-Rxn.P | 2,4,5-Trichloro-2,5-Cyclohexadiene-1-Ol + H2O ⇌ Cl- + 2,5-Dichloro-2,5-Cyclohexadiene-1,4-Diol + H+ | cytosol | - | mshg:MSG_04148 or hhg:XM38_048300 | -
Beta-Hexachlorocyclohexane Halidohydrolase | Beta-Bhc + H2O ⇌ Beta-2,3,4,5,6-Pentachlorocyclohexanol + H+ + Cl- | cytosol | - | mshg:MSG_04148 or hhg:XM38_048300 | -
Beta-2,3,4,5,6-Pentachlorocyclohexanol Halidohydrolase | H2O + Beta-2,3,4,5,6-Pentachlorocyclohexanol ⇌ Beta-2,3,5,6-Tetrachloro-1,4-Cyclohexanediol + H+ + Cl- | cytosol | - | mshg:MSG_04148 or hhg:XM38_048300 | -
Chloroacetic Acid Halidohydrolase | H2O + Chloroacetic Acid ⇌ Glycolate + H+ + Cl- | cytosol | - | tna:CTN_1399 or rue:DT065_06160 | -
Rxn-9868.D | Trans-4-Carboxymethylenebut-2-En-4-Olide + H2O ⇌ Maleylacetate + H+ | cytosol | - | thc:TCCBUS3UF1_17280 or hbc:AEM38_15075 | -
Carboxymethylenebutenolidase-Rxn.D | 4-Carboxymethylenebut-2-En-4-Olide + H2O ⇌ H+ + Maleylacetate | cytosol | - | thc:TCCBUS3UF1_17280 or hbc:AEM38_15075 | -
4-Carboxymethylenebut-2-En-4-Olide Lactonohydrolase | 2,5-Dichloro-Carboxymethylenebut-2-En-4-Olide + H2O → 2,5-Dichloro-4-Oxohex-2-Enedioate + H+ | cytosol | - | thc:TCCBUS3UF1_17280 or hbc:AEM38_15075 | -
2,3,5-Trichlorodienelactone Lactonohydrolase | 2,3,5-Trichlorodienelactone + H2O → 2,3,5-Trichloromaleylacetate + H+ | cytosol | - | thc:TCCBUS3UF1_17280 or hbc:AEM38_15075 | -
Protoanemonin Lactonohydrolase | Protoanemonin + H2O ⇌ Cis-Acetylacrylate + H+ | cytosol | - | thc:TCCBUS3UF1_17280 or hbc:AEM38_15075 | -
R05406 | 4-Chlorocatechol + O2 → 5-Chloro-2-Hydroxymuconic Semialdehyde + H+ | cytosol | - | mhd:Marky_0712 | -